Path2Models BMID000000140286: Reactions with no subsystem (part 1 of 4)
Organism: Treponema brennaborense (strain DSM 12168 / CIP 105900 / DD5/3)
556 reactions and 315 genes.

- 2 H2O + formaldehyde <=> methanol + hydrogen peroxide in the intracellular. methanol:hydrogen-peroxide oxidoreductase (EC 1.11.1.21, 1.11.1.6, 1.11.1.7), encoded by Trebr_0386.
- H2O + methyl β-D-glucoside 6-phosphate <=> methanol + beta-D-glucose 6-phosphate(2-) in the intracellular. MNXR63976_i (EC 3.2.1.86), encoded by MetaCyc_GHVD_241_MONOMER.
- H2O + 6-phosphonato-beta-D-glucosyl-(1->4)-D-glucose(2-) <=> beta-D-glucose + beta-D-glucose 6-phosphate(2-) in the intracellular. MNXR61839_i (EC 3.2.1.86), encoded by MetaCyc_GHVD_241_MONOMER.
- H2O + beta-melibiose <=> beta-D-glucose + alpha-D-galactose in the intracellular. MNXR20123_i (EC 3.2.1.22), encoded by MetaCyc_GHVD_42_MONOMER.
- beta-D-glucose + a debranched limit dextrin <=> a limit dextrin with short branches + H2O in the intracellular. MNXR19762_i (EC 3.2.1.33), no gene assigned.
- limit dextrin <=> a limit dextrin with short branches in the intracellular. MNXR63669_i (EC 2.4.1.25), encoded by MetaCyc_GHVD_578_MONOMER or MetaCyc_GHVD_2293_MONOMER.
- H2O + beta-D-glucosyl-(1<->1)-ceramide <=> N-acylsphingosine + beta-D-glucose in the intracellular. MNXR9813_i (EC 3.2.1.45, 3.2.1.62), encoded by MetaCyc_GHVD_326_MONOMER or MetaCyc_GHVD_2547_MONOMER.
- H2O + linustatin <=> beta-D-glucose + linamarin in the intracellular. MNXR63103_i (EC 3.2.1.21), encoded by MetaCyc_GHVD_2376_MONOMER.
- H2O + (R)-4-hydroxymandelonitrile beta-D-glucoside <=> beta-D-glucose + hydrogen cyanide + 4-hydroxybenzaldehyde in the intracellular. MNXR63102_i (EC 3.2.1.21), encoded by MetaCyc_GHVD_2376_MONOMER.
- 2 beta-D-glucose <=> beta-cellobiose + H2O in the intracellular. cellobiose glucohydrolase (EC 3.2.1.108, 3.2.1.21, 3.2.1.74), encoded by MetaCyc_GHVD_2376_MONOMER.
- beta-D-glucose + a non glucosylated glucose acceptor <=> beta-D-glucoside + H2O in the intracellular. MNXR49061_i (EC 3.2.1.21), encoded by MetaCyc_GHVD_2376_MONOMER.
- H2O + cis-beta-D-glucosyl-2-hydroxycinnamate <=> beta-D-glucose + cis-2-coumarate in the intracellular. MNXR23025_i (EC 3.2.1.21), encoded by MetaCyc_GHVD_2376_MONOMER.
- H2O + neolinustatin <=> beta-D-glucose + lotaustralin in the intracellular. MNXR63104_i (EC 3.2.1.21), encoded by MetaCyc_GHVD_2376_MONOMER.
- beta-D-glucose + alpha-maltotetraose <=> alpha-maltotriose + beta-maltose in the intracellular. MNXR39730_i (EC 2.4.1.25), encoded by MetaCyc_GHVD_578_MONOMER or MetaCyc_GHVD_2293_MONOMER.
- linear maltodextrin + alpha-D-glucose <=> linear maltodextrin + beta-maltose in the intracellular. MNXR62566_i (EC 2.4.1.25), encoded by MetaCyc_GHVD_578_MONOMER or MetaCyc_GHVD_2293_MONOMER.
- alpha,alpha-trehalose + linear maltodextrin <=> a maltooligosyl-trehalose in the intracellular. MNXR61690_i (EC 3.2.1.141), encoded by MetaCyc_GHVD_697_MONOMER or MetaCyc_GHVD_698_MONOMER or MetaCyc_GHVD_702_MONOMER or MetaCyc_GHVD_2294_MONOMER.
- linear maltodextrin <=> a maltooligosyl-trehalose in the intracellular. MNXR61837_i (EC 5.4.99.15), no gene assigned.
- linear maltodextrin + phosphate <=> linear maltodextrin + alpha-D-glucose 1-phosphate(2-) in the intracellular. 1,4-alpha-D-Glucan:orthophosphate alpha-D-glucosyltransferase (EC 2.4.1.1), encoded by MetaCyc_GHVD_2255_MONOMER.
- H2O + cyclomaltodextrin <=> linear maltodextrin in the intracellular. MNXR61910_i (EC 3.2.1.54), encoded by MetaCyc_GHVD_1727_MONOMER.
- H2O + glycogen <=> linear maltodextrin in the intracellular. MNXR63227_i (EC 3.2.1.68), encoded by MetaCyc_GHVD_2254_MONOMER.
- starch + H2O <=> D-glucopyranose + linear maltodextrin + beta-maltose in the intracellular. MNXR62565_i (EC 3.2.1.-), encoded by MetaCyc_GHVD_697_MONOMER or MetaCyc_GHVD_698_MONOMER or MetaCyc_GHVD_702_MONOMER or MetaCyc_GHVD_2294_MONOMER.
- H2O + alpha-maltotriose <=> beta-maltose + alpha-D-glucose in the intracellular. MNXR39720_i (EC 3.2.1.20), encoded by MetaCyc_GHVD_1727_MONOMER.
- H2O + a 1-6-α-D-glucan <=> a 1-6-α-D-glucan + beta-maltose in the intracellular. MNXR36903_i (EC 3.2.1.68), encoded by MetaCyc_GHVD_2254_MONOMER.
- starch + H2O <=> glucose + beta-maltose in the intracellular. MNXR61672_i (EC 3.2.1.1), encoded by MetaCyc_GHVD_697_MONOMER or MetaCyc_GHVD_698_MONOMER or MetaCyc_GHVD_702_MONOMER or MetaCyc_GHVD_2294_MONOMER.
- H2O + nigerose <=> 2 alpha-D-glucose in the intracellular. MNXR14470_i (EC 3.2.1.-, 3.2.1.20, 3.2.1.3), encoded by MetaCyc_GHVD_118_MONOMER or MetaCyc_GHVD_119_MONOMER or MetaCyc_GHVD_349_MONOMER or MetaCyc_GHVD_477_MONOMER or MetaCyc_GHVD_481_MONOMER or MetaCyc_GHVD_1119_MONOMER or MetaCyc_GHVD_1409_MONOMER or MetaCyc_GHVD_1959_MONOMER or MetaCyc_GHVD_1967_MONOMER or MetaCyc_GHVD_2259_MONOMER.
- phosphate + alpha-D-glucose <=> alpha-D-glucose 1-phosphate(2-) + alpha-D-glucose in the intracellular. MNXR63885_i (EC 2.4.1.1), encoded by MetaCyc_GHVD_2255_MONOMER.
- alpha-D-glucose <=> glycogen in the intracellular. MNXR61970_i (EC 2.4.1.18), encoded by MetaCyc_GHVD_1632_MONOMER.
- limit dextrin + alpha-D-glucose 1-phosphate(2-) <=> glycogen + phosphate in the intracellular. MNXR61973_i (EC 2.4.1.1), encoded by MetaCyc_GHVD_2255_MONOMER.
- alpha-maltotetraose + alpha-D-glucose 1-phosphate(2-) <=> glycogen + phosphate in the intracellular. MNXR37145_i (EC 2.4.1.1), encoded by MetaCyc_GHVD_2255_MONOMER.
- ADP + alpha-D-glucose <=> ADP-D-glucose + alpha-D-glucose in the intracellular. MNXR61972_i (EC 2.4.1.21), encoded by MetaCyc_GHVD_1400_MONOMER or MetaCyc_GHVD_1550_MONOMER.
- a long-linear glucan + alpha-D-glucose <=> a short glucan in the intracellular. MNXR22483_i (EC 2.4.1.25), encoded by MetaCyc_GHVD_578_MONOMER or MetaCyc_GHVD_2293_MONOMER.
- H2O + a long-linear glucan <=> a short glucan in the intracellular. MNXR22480_i (EC 3.2.1.1), encoded by MetaCyc_GHVD_697_MONOMER or MetaCyc_GHVD_698_MONOMER or MetaCyc_GHVD_702_MONOMER or MetaCyc_GHVD_2294_MONOMER.
- phosphate + α-kojibiose <=> beta-D-glucose 1-phosphate(2-) + alpha-D-glucose in the intracellular. MNXR36795_i (EC 2.4.1.230), encoded by MetaCyc_GHVD_190_MONOMER or MetaCyc_GHVD_191_MONOMER or MetaCyc_GHVD_431_MONOMER.
- beta-D-glucose 1-phosphate(2-) <=> alpha-D-glucose 1-phosphate(2-) in the intracellular. MNXR37313_i, no gene assigned.
- alpha-D-glucose 1-phosphate(2-) <=> a debranched limit dextrin + phosphate in the intracellular. MNXR37839_i (EC 2.4.1.1), encoded by MetaCyc_GHVD_2255_MONOMER.
- H2O + limit dextrin <=> alpha-maltotetraose + a debranched limit dextrin in the intracellular. MNXR63884_i (EC 3.2.1.33), encoded by MetaCyc_GHVD_2254_MONOMER.
- alpha-maltotriose + alpha-D-glucose 1-phosphate(2-) <=> alpha-maltotetraose + phosphate in the intracellular. MNXR39737_i (EC 2.4.1.1), encoded by MetaCyc_GHVD_2255_MONOMER.
- a linear malto-oligosaccharide + phosphate <=> a linear malto-oligosaccharide + alpha-D-glucose 1-phosphate(2-) in the intracellular. MNXR37560_i (EC 2.4.1.1), encoded by MetaCyc_GHVD_2255_MONOMER.
- an exposed unphosphorylated, (α-1,6)-branched malto-oligosaccharide tail on amylopectin + H2O <=> a linear malto-oligosaccharide + amylopectin in the intracellular. MNXR37545_i (EC 3.2.1.68), encoded by MetaCyc_GHVD_2254_MONOMER.
- a long-linear glucan + phosphate <=> a long-linear glucan + alpha-D-glucose 1-phosphate(2-) in the intracellular. MNXR37629_i (EC 2.4.1.1), encoded by MetaCyc_GHVD_2255_MONOMER.
- H2O + alpha-D-glucose 1-phosphate(2-) <=> D-glucopyranose + phosphate in the intracellular. D-Glucose-1-phosphate phosphohydrolase (EC 3.1.3.10), no gene assigned.
- alpha-maltotriose + glucan <=> D-glucopyranose + glucan in the intracellular. MNXR62592_i (EC 2.4.1.25), encoded by MetaCyc_GHVD_578_MONOMER or MetaCyc_GHVD_2293_MONOMER.
- H2O + alpha-D-glucose <=> alpha-maltohexaose + alpha-D-glucose in the intracellular. MNXR61734_i (EC 3.2.1.1, 3.2.1.98), encoded by MetaCyc_GHVD_697_MONOMER or MetaCyc_GHVD_698_MONOMER or MetaCyc_GHVD_702_MONOMER or MetaCyc_GHVD_2294_MONOMER.
- H2O + alpha-D-glucose <=> alpha-maltopentaose + alpha-D-glucose in the intracellular. MNXR61869_i (EC 3.2.1.1), encoded by MetaCyc_GHVD_697_MONOMER or MetaCyc_GHVD_698_MONOMER or MetaCyc_GHVD_702_MONOMER or MetaCyc_GHVD_2294_MONOMER.
- beta-D-glucose + L-glutamine residue <=> an ubiquinol + D-glucono-1,5-lactone in the intracellular. MNXR61961_i (EC 1.1.5.2), no gene assigned.
- L-glutamine residue + sn-glycerol 3-phosphate(2-) <=> an ubiquinol + glycerone phosphate in the intracellular. MNXR63900_i (EC 1.1.5.3), no gene assigned.
- (S)-dihydroorotate + L-glutamine residue <=> an ubiquinol + orotate in the intracellular. MNXR63948_i (EC 1.3.5.2, 1.3.99.11), encoded by MetaCyc_GHVD_350_MONOMER.
- 5 H(+) + NADH(2-) + L-glutamine residue <=> 4 H(+) + an ubiquinol + NAD(+) in the intracellular. MNXR62045_i (EC 1.6.5.3), encoded by MetaCyc_GHVD_330_MONOMER.
- H2O + prop-2-ynal + NAD(+) <=> 2 H(+) + NADH(2-) + propynoate in the intracellular. 2-Propyn-1-al:NAD+ oxidoreductase (EC 1.2.1.3), encoded by Trebr_2411.
- CoA + pyruvate + NAD(+) <=> NADH(2-) + CO(2) + acetyl-CoA(4-) in the intracellular. pyruvate:NAD+ 2-oxidoreductase (CoA-acetylating) (EC 1.2.1.-, 1.2.1.51, 1.2.4.1, 1.8.1.4, 2.3.1.12), encoded by Trebr_0281 or MetaCyc_GHVD_392_MONOMER.
- 5,6,7,8-tetrahydrosarcinapterin + acetyl-CoA(4-) <=> 5-methyltetrahydrosarcinapterin(4-) + CoA + carbon monoxide(1+) in the intracellular. Tetrahydrosarcinapterin + Acetyl-CoA <=> 5-Methyl-H4SPT + CoA + CO (EC 2.3.1.-), encoded by Trebr_1753.
- a biotinylated [BCCP dimer] + malonyl-CoA <=> a carboxylated-biotinylated [BCCP dimer] + acetyl-CoA(4-) in the intracellular. MNXR63875_i (EC 6.4.1.2), no gene assigned.
- H(+) + a carboxylated-biotinylated [BCCP dimer] + ADP + phosphate <=> ATP + bicarbonate + a biotinylated [BCCP dimer] in the intracellular. MNXR20175_i (EC 6.3.4.14), no gene assigned.
- 2 H(+) + carbamoyl phosphate(2-) + 2 ADP + phosphate <=> NH4(+) + 2 ATP + bicarbonate in the intracellular. R07641 (EC 6.3.4.16, 6.3.5.5), encoded by MetaCyc_GHVD_247_MONOMER.
- oxaloacetate + phosphate <=> bicarbonate + phosphoenolpyruvate in the intracellular. MNXR6776_i (EC 4.1.1.31), no gene assigned.
- H(+) + ADP + phosphate + (S)-methylmalonyl-CoA <=> ATP + bicarbonate + propanoyl-CoA in the intracellular. MNXR62080_i (EC 6.4.1.3), encoded by MetaCyc_GHVD_1046_MONOMER.
- H(+) + ADP + phosphate + malonyl-CoA <=> acetyl-CoA(4-) + ATP + bicarbonate in the intracellular. MNXR61852_i (EC 6.4.1.2), encoded by MetaCyc_GHVD_1046_MONOMER.
- acetoacetate + L-3-aminobutanoyl-CoA(3-) <=> acetyl-CoA(4-) + (5S)-5-amino-3-oxohexanoic acid zwitterion in the intracellular. MNXR20687_i, no gene assigned.
- H(+) + CoA + H2O + N-acetylglutaminylglutamine <=> acetyl-CoA(4-) + 2 L-glutamine zwitterion in the intracellular. MNXR63000_i, no gene assigned.
- CoA + acetoacetyl-CoA <=> 2 acetyl-CoA(4-) in the intracellular. MNXR61851_i (EC 2.3.1.9), no gene assigned.
- CoA + CO(2) + an acetoacetyl-[acp] <=> acetyl-CoA(4-) + a malonyl-[acp] in the intracellular. MNXR19386_i (EC 2.3.1.180), encoded by MetaCyc_GHVD_753_MONOMER.
- a cis,cis-delta11,29-C48:2-[acp] + a malonyl-[acp] <=> a cis,cis-delta13,31-3-oxo-C50:2-[acp] + CO(2) + holo-[acyl-carrier protein] in the intracellular. MNXR64010_i (EC 2.3.1.179), encoded by MetaCyc_GHVD_710_MONOMER or MetaCyc_GHVD_2207_MONOMER.
- H(+) + a cis,cis-delta13,31-3-oxo-C50:2-[acp] + NADPH <=> a cis,cis-delta13,31-3-hydroxy C50:2-[acp] + NADP(+) in the intracellular. MNXR64011_i (EC 1.1.1.100), encoded by MetaCyc_GHVD_709_MONOMER or MetaCyc_GHVD_1602_MONOMER.
- H(+) + a trans-2-enoyl-[acyl-carrier protein] + NADPH <=> NADP(+) + a 2,3,4-saturated fatty acyl-[acp] in the intracellular. MNXR20331_i (EC 1.3.1.10), no gene assigned.
- H(+) + NADH(2-) + a trans-2-enoyl-[acyl-carrier protein] <=> a 2,3,4-saturated fatty acyl-[acp] + NAD(+) in the intracellular. MNXR20330_i (EC 1.3.1.9), no gene assigned.
- CO(2) + a 3-oxoacyl-[acp] + holo-[acyl-carrier protein] <=> a 2,3,4-saturated fatty acyl-[acp] + a malonyl-[acp] in the intracellular. MNXR36837_i (EC 2.3.1.41), encoded by MetaCyc_GHVD_707_MONOMER.
- a cis,cis-delta15,27-C46:2-[acp] + a malonyl-[acp] <=> a cis,cis-delta17,29-3-oxo-C48:2-[acp] + CO(2) + holo-[acyl-carrier protein] in the intracellular. MNXR64076_i (EC 2.3.1.179), encoded by MetaCyc_GHVD_710_MONOMER or MetaCyc_GHVD_2207_MONOMER.
- H(+) + a cis,cis-delta17,29-3-oxo-C48:2-[acp] + NADPH <=> a cis,cis-delta17,29-3-hydroxyC48:2-[acp] + NADP(+) in the intracellular. MNXR64079_i (EC 1.1.1.100), encoded by MetaCyc_GHVD_709_MONOMER or MetaCyc_GHVD_1602_MONOMER.
- H(+) + NADPH + 4-nitrobenzaldehyde <=> NADP(+) + 4-nitrobenzyl alcohol in the intracellular. MNXR63883_i (EC 1.1.1.91), encoded by MetaCyc_GHVD_209_MONOMER.
- (S)-2,3,4,5-tetrahydrodipicolinate(2-) + NADP(+) + H2O <=> (4S)-4-hydroxy-2,3,4,5-tetrahydro-(2S)-dipicolinate + NADPH + H(+) in the intracellular. RXN-14014, encoded by MetaCyc_GHVD_1731_MONOMER.
- H(+) + an aromatic aldehyde + NADPH <=> phenol + NADP(+) in the intracellular. MNXR61881_i (EC 1.1.1.91), encoded by MetaCyc_GHVD_209_MONOMER.
- H(+) + phenol + sulfate <=> aryl sulfate + H2O in the intracellular. aryl-sulfate sulfohydrolase (EC 3.1.6.1), encoded by MetaCyc_GHVD_2412_MONOMER.
- H(+) + NADPH + 2,5-didehydro-D-gluconate <=> NADP(+) + 2-dehydro-D-gluconate in the intracellular. 2-dehydro-D-gluconate:NADP+ 2-oxidoreductase (EC 1.1.1.274), encoded by MetaCyc_GHVD_203_MONOMER.
- H(+) + a trans-Δ3-cis-Δ7-tetradecenoyl-[acp] + NADPH <=> a cis-Δ7-tetradecenoyl-[acp] + NADP(+) in the intracellular. MNXR20967_i (EC 1.3.1.10), no gene assigned.
- a 3-oxo-cis-Δ9-hexadecenoyl-[acp] + CO(2) + holo-[acyl-carrier protein] <=> a cis-Δ7-tetradecenoyl-[acp] + a malonyl-[acp] in the intracellular. MNXR37316_i (EC 2.3.1.41), encoded by MetaCyc_GHVD_707_MONOMER.
- a cis,cis-delta5,23-C42:2-[acp] + a malonyl-[acp] <=> a cis,cis-delta7,25-3-oxo-C44:2-[acp] + CO(2) + holo-[acyl-carrier protein] in the intracellular. MNXR64048_i (EC 2.3.1.179), encoded by MetaCyc_GHVD_710_MONOMER or MetaCyc_GHVD_2207_MONOMER.
- H(+) + a cis,cis-delta7,25-3-oxo-C44:2-[acp] + NADPH <=> a cis,cis-delta7,25-3-hydroxyC44:2-[acp] + NADP(+) in the intracellular. MNXR64056_i (EC 1.1.1.100), encoded by MetaCyc_GHVD_709_MONOMER or MetaCyc_GHVD_1602_MONOMER.
- H(+) + a trans-Δ3-cis-Δ9-hexadecenoyl-[acp] + NADPH <=> NADP(+) + a palmitoleoyl-[acp] in the intracellular. MNXR20971_i (EC 1.3.1.10), no gene assigned.
- a 3-oxo-cis-vaccenoyl-[acp] + CO(2) + holo-[acyl-carrier protein] <=> a palmitoleoyl-[acp] + a malonyl-[acp] in the intracellular. MNXR36778_i (EC 2.3.1.179), encoded by MetaCyc_GHVD_710_MONOMER or MetaCyc_GHVD_2207_MONOMER.
- H2O + a palmitoleoyl-[acp] <=> H(+) + holo-[acyl-carrier protein] + palmitoleate in the intracellular. MNXR37888_i (EC 3.1.2.14), no gene assigned.
- a cis,cis-delta5,17-C36:2-[acp] + a malonyl-[acp] <=> a cis,cis-delta7,19-3-oxo-C38:2-[acp] + CO(2) + holo-[acyl-carrier protein] in the intracellular. MNXR64088_i (EC 2.3.1.179), encoded by MetaCyc_GHVD_710_MONOMER or MetaCyc_GHVD_2207_MONOMER.
- H(+) + a cis,cis-delta7,19-3-oxo-C38:2-[acp] + NADPH <=> a cis,cis-delta7,19-3-hydroxyC38:2-[acp] + NADP(+) in the intracellular. MNXR64040_i (EC 1.1.1.100), encoded by MetaCyc_GHVD_709_MONOMER or MetaCyc_GHVD_1602_MONOMER.
- a (1'-hydroxy-3',5'-dioxo-2'-(3''-oxobutanoyl)cyclohexyl)-3,5-dioxohexanethioate-[PKS-acp] + NADPH <=> a (1',5'-dihydroxy-3'-oxo-2'-(3''-oxobutanoyl)cyclohexyl)-3,5-dioxohexanethioate-[PKS-acp] + NADP(+) in the intracellular. MNXR24381_i (EC 1.3.1.-), encoded by MetaCyc_GHVD_796_MONOMER or MetaCyc_GHVD_1504_MONOMER.
- H(+) + NADPH + 5-dehydro-D-gluconate <=> D-gluconate + NADP(+) in the intracellular. D-Gluconate:NADP+ 5-oxidoreductase (EC 1.1.1.69), encoded by MetaCyc_GHVD_99_MONOMER.
- H(+) + a trans-Δ3-cis-Δ5-dodecenoyl-[acp] + NADPH <=> a cis-Δ5-dodecenoyl-[acp] + NADP(+) in the intracellular. MNXR24132_i (EC 1.3.1.10), no gene assigned.
- a 3-oxo-cis-Δ7-tetradecenoyl-[acp] + CO(2) + holo-[acyl-carrier protein] <=> a cis-Δ5-dodecenoyl-[acp] + a malonyl-[acp] in the intracellular. MNXR37315_i (EC 2.3.1.41), encoded by MetaCyc_GHVD_707_MONOMER.
- a malonyl-[acp] + a cis,cis-delta19-37-C56:2-[acp] <=> a cis,cis-delta21,39-3-oxo-C58:2-[acp] + CO(2) + holo-[acyl-carrier protein] in the intracellular. MNXR64071_i (EC 2.3.1.179), encoded by MetaCyc_GHVD_710_MONOMER or MetaCyc_GHVD_2207_MONOMER.
- H(+) + a cis,cis-delta21,39-3-oxo-C58:2-[acp] + NADPH <=> a cis,cis-delta21,39-3-hydroxyC58:2-[acp] + NADP(+) in the intracellular. MNXR64074_i (EC 1.1.1.100), encoded by MetaCyc_GHVD_709_MONOMER or MetaCyc_GHVD_1602_MONOMER.
- H(+) + oxalatosuccinate(3-) + NADPH <=> D-threo-isocitrate(3-) + NADP(+) in the intracellular. MNXR5632_i (EC 1.1.1.-, 1.1.1.42), encoded by MetaCyc_GHVD_937_MONOMER.
- D-threo-isocitrate(3-) + NADP(+) <=> CO(2) + 2-oxoglutarate + NADPH in the intracellular. MNXR3069_i (EC 1.1.1.42), encoded by MetaCyc_GHVD_937_MONOMER.
- NAD(+) + (2R,3S)-3-isopropylmalate(2-) <=> NADH(2-) + CO(2) + 4-methyl-2-oxopentanoate in the intracellular. RXN-13158.c (EC 1.1.1.85), encoded by Trebr_2045 or MetaCyc_GHVD_2094_MONOMER.
- a cis,cis-delta11,29-3-oxo-C48:2-[acp] + CO(2) + holo-[acyl-carrier protein] <=> a cis,cis-delta9,27-C46:2-[acp] + a malonyl-[acp] in the intracellular. MNXR64082_i (EC 2.3.1.179), encoded by MetaCyc_GHVD_710_MONOMER or MetaCyc_GHVD_2207_MONOMER.
- a cis,cis-delta7,25-C44:2-[acp] + a malonyl-[acp] <=> a cis,cis-delta9,27-3-oxo-C46:2-[acp] + CO(2) + holo-[acyl-carrier protein] in the intracellular. MNXR64069_i (EC 2.3.1.179), encoded by MetaCyc_GHVD_710_MONOMER or MetaCyc_GHVD_2207_MONOMER.
- H(+) + a cis,cis-delta9,27-3-oxo-C46:2-[acp] + NADPH <=> a cis,cis-delta9,27-3-hydroxyC46:2-[acp] + NADP(+) in the intracellular. MNXR64073_i (EC 1.1.1.100), encoded by MetaCyc_GHVD_709_MONOMER or MetaCyc_GHVD_1602_MONOMER.
- H(+) + a cis-vaccen-2-enoyl-[acp] + NADPH <=> a cis-vaccenoyl-[acp] + NADP(+) in the intracellular. MNXR23894_i, no gene assigned.
- H(+) + cis-vaccenate + holo-[acyl-carrier protein] <=> a cis-vaccenoyl-[acp] + H2O in the intracellular. MNXR37890_i (EC 3.1.2.14), no gene assigned.
- H(+) + NADPH + 3-oxo-docosapentaenoyl-CoA <=> NADP(+) + 3-hydroxy-docosapentaenoyl-CoA in the intracellular. MNXR62989_i (EC 1.1.1.100), encoded by MetaCyc_GHVD_709_MONOMER or MetaCyc_GHVD_1602_MONOMER.
- H(+) + NADPH + an acetoacetyl-[acp] <=> NADP(+) + a (R)-3-hydroxybutanoyl-[acp] in the intracellular. MNXR23861_i (EC 1.1.1.100), encoded by MetaCyc_GHVD_709_MONOMER or MetaCyc_GHVD_1602_MONOMER.
- H2O + a crotonyl-[acp] <=> a (R)-3-hydroxybutanoyl-[acp] in the intracellular. MNXR20006_i (EC 4.2.1.59), no gene assigned.
- H(+) + NADPH + 3-oxo-eicosatrienoyl-CoA <=> NADP(+) + 3-hydroxy-eicosatrienoyl-CoA in the intracellular. MNXR62733_i (EC 1.1.1.100), encoded by MetaCyc_GHVD_709_MONOMER or MetaCyc_GHVD_1602_MONOMER.
- H(+) + a cis-delta17-3-oxo-C36:1-[acp] + NADPH <=> a cis-delta17-3-hydroxyC36:1-[acp] + NADP(+) in the intracellular. MNXR64086_i (EC 1.1.1.100), encoded by MetaCyc_GHVD_709_MONOMER or MetaCyc_GHVD_1602_MONOMER.
- H(+) + NADPH + a 3-oxo-hexanoyl-[acp] <=> an (R)-3-hydroxyhexanoyl-[acp] + NADP(+) in the intracellular. MNXR23864_i (EC 1.1.1.100), encoded by MetaCyc_GHVD_709_MONOMER or MetaCyc_GHVD_1602_MONOMER.
- H2O + a trans hex-2-enoyl-[acp] <=> an (R)-3-hydroxyhexanoyl-[acp] in the intracellular. MNXR23865_i (EC 4.2.1.59), no gene assigned.
- H(+) + a 3-oxo-cis-Δ9-hexadecenoyl-[acp] + NADPH <=> a 3R-hydroxy cis Δ9-hexadecenoyl-[acp] + NADP(+) in the intracellular. MNXR20969_i (EC 1.1.1.100), encoded by MetaCyc_GHVD_709_MONOMER or MetaCyc_GHVD_1602_MONOMER.
- a 3R-hydroxy cis Δ9-hexadecenoyl-[acp] <=> a trans-Δ3-cis-Δ9-hexadecenoyl-[acp] + H2O in the intracellular. MNXR20970_i (EC 4.2.1.59), no gene assigned.
- (1R,2R)-cyclohexa-3,5-diene-1,2-diol + NADP(+) <=> H(+) + catechol + NADPH in the intracellular. trans-1,2-dihydrobenzene-1,2-diol:NADP+ oxidoreductase (EC 1.3.1.20), encoded by MetaCyc_GHVD_767_MONOMER.
- H(+) + NADPH + a 3-oxo-docosapentaenoyl [acp] <=> NADP(+) + 3R-hydroxy-docosapentaenoyl [acp] in the intracellular. MNXR62742_i (EC 1.1.1.100), encoded by MetaCyc_GHVD_709_MONOMER or MetaCyc_GHVD_1602_MONOMER.
- H(+) + a cis-delta5-3-oxo-C24:1-[acp] + NADPH <=> a cis-delta5-3-hydroxyC24:1-[acp] + NADP(+) in the intracellular. MNXR64080_i (EC 1.1.1.100), encoded by MetaCyc_GHVD_709_MONOMER or MetaCyc_GHVD_1602_MONOMER.
- H(+) + a 3-oxo-stearoyl-[acp] + NADPH <=> a (R)-3-hydroxystearoyl-[acp] + NADP(+) in the intracellular. MNXR23932_i (EC 1.1.1.100), encoded by MetaCyc_GHVD_709_MONOMER or MetaCyc_GHVD_1602_MONOMER.
- a trans-octadec-2-enoyl-[acp] + H2O <=> a (R)-3-hydroxystearoyl-[acp] in the intracellular. MNXR23933_i (EC 4.2.1.59), no gene assigned.
- H(+) + a cis,cis-delta15,33-3-oxo-C52:2-[acp] + NADPH <=> a cis,cis-delta15,33-3-hydroxy C52:2-[acp] + NADP(+) in the intracellular. MNXR64017_i (EC 1.1.1.100), encoded by MetaCyc_GHVD_709_MONOMER or MetaCyc_GHVD_1602_MONOMER.
- H(+) + a cis,cis-delta5,23-3-oxo-C42:2-[acp] + NADPH <=> a cis,cis-delta5,23-3-hydroxyC42:2-[acp] + NADP(+) in the intracellular. MNXR64024_i (EC 1.1.1.100), encoded by MetaCyc_GHVD_709_MONOMER or MetaCyc_GHVD_1602_MONOMER.
- NADPH + a 3-oxo-behenoyl-[acp] <=> NADP(+) + a (R)-3-hydroxybehenoyl-[acp] in the intracellular. MNXR24442_i (EC 1.1.1.100), encoded by MetaCyc_GHVD_709_MONOMER or MetaCyc_GHVD_1602_MONOMER.
- H2O + a trans-docos-2-enoyl-[acp] <=> a (R)-3-hydroxybehenoyl-[acp] in the intracellular. MNXR24505_i (EC 4.2.1.-), no gene assigned.
- H(+) + NADPH + a 3-oxoacyl-[acp] <=> NADP(+) + a (3R)-3-hydroxyacyl-[acyl-carrier protein] in the intracellular. MNXR19616_i (EC 1.1.1.100), encoded by MetaCyc_GHVD_709_MONOMER or MetaCyc_GHVD_1602_MONOMER.
- H2O + a trans-2-enoyl-[acyl-carrier protein] <=> a (3R)-3-hydroxyacyl-[acyl-carrier protein] in the intracellular. MNXR19611_i (EC 4.2.1.59), encoded by MetaCyc_GHVD_711_MONOMER.
- H(+) + a 3-oxo-pimelyl-[acp] methyl ester + NADPH <=> a 3R-hydroxypimelyl-[acp] methyl ester + NADP(+) in the intracellular. MNXR21510_i (EC 1.1.1.100), no gene assigned.
- H(+) + a cis,cis-delta11,29-3-oxo-C48:2-[acp] + NADPH <=> a cis,cis-delta11,29-3-hydroxy C48:2-[acp] + NADP(+) in the intracellular. MNXR64085_i (EC 1.1.1.100), encoded by MetaCyc_GHVD_709_MONOMER or MetaCyc_GHVD_1602_MONOMER.
- H(+) + a cis,cis-delta19,31-3-oxo-C50:2-[acp] + NADPH <=> a cis,cis-delta19,31-3-hydroxyC50:2-[acp] + NADP(+) in the intracellular. MNXR64091_i (EC 1.1.1.100), encoded by MetaCyc_GHVD_709_MONOMER or MetaCyc_GHVD_1602_MONOMER.
- H(+) + a 3-oxo-cis-Δ7-tetradecenoyl-[acp] + NADPH <=> a 3R-hydroxy cis Δ7-tetradecenoyl-[acp] + NADP(+) in the intracellular. MNXR20965_i (EC 1.1.1.100), encoded by MetaCyc_GHVD_709_MONOMER or MetaCyc_GHVD_1602_MONOMER.
- a 3R-hydroxy cis Δ7-tetradecenoyl-[acp] <=> a trans-Δ3-cis-Δ7-tetradecenoyl-[acp] + H2O in the intracellular. MNXR20966_i (EC 4.2.1.59), no gene assigned.
- H(+) + a 3-oxo-cis-vaccenoyl-[acp] + NADPH <=> a (R)-3-hydroxy-cis-vaccenoyl-[acp] + NADP(+) in the intracellular. MNXR23892_i (EC 1.1.1.100), no gene assigned.
- a (R)-3-hydroxy-cis-vaccenoyl-[acp] <=> a cis-vaccen-2-enoyl-[acp] + H2O in the intracellular. MNXR23893_i (EC 4.2.1.59), no gene assigned.
- H(+) + a cis,cis-delta13,25-3-oxo-C44:2-[acp] + NADPH <=> a cis,cis-delta13,25-3-hydroxyC44:2-[acp] + NADP(+) in the intracellular. MNXR64031_i (EC 1.1.1.100), encoded by MetaCyc_GHVD_709_MONOMER or MetaCyc_GHVD_1602_MONOMER.
- H(+) + a cis-delta19-3-oxo-C38:1-[acp] + NADPH <=> a cis-delta19-3-hydroxyC38:1-[acp] + NADP(+) in the intracellular. MNXR64012_i (EC 1.1.1.100), no gene assigned.
- H(+) + a cis-delta21-3-oxo-C40:1-[acp] + NADPH <=> a cis-delta21-3-hydroxyC40:1-[acp] + NADP(+) in the intracellular. MNXR64043_i (EC 1.1.1.100), no gene assigned.
- H(+) + NADPH + a 3-oxo-palmitoyl-[acp] <=> an (R)-3-hydroxypalmitoyl-[acp] + NADP(+) in the intracellular. MNXR23882_i (EC 1.1.1.100), no gene assigned.
- H2O + a trans hexadecenoyl-[acp] <=> an (R)-3-hydroxypalmitoyl-[acp] in the intracellular. MNXR20008_i (EC 4.2.1.59), no gene assigned.
- H(+) + a cis-delta11-3-oxo-C30:1-[acp] + NADPH <=> a cis-delta11-3-hydroxyC30:1-[acp] + NADP(+) in the intracellular. MNXR64021_i (EC 1.1.1.100), no gene assigned.
- H(+) + a cis-delta9-3-oxo-C28:1-[acp] + NADPH <=> a cis-delta9-3-hydroxyC28:1-[acp] + NADP(+) in the intracellular. MNXR64035_i (EC 1.1.1.100), no gene assigned.
- H(+) + a 3-oxo-glutaryl-[acp] methyl ester + NADPH <=> a 3R-hydroxyglutaryl-[acp] methyl ester + NADP(+) in the intracellular. MNXR21506_i (EC 1.1.1.100), no gene assigned.
- H(+) + a 3-oxo-petroslinoyl-[acp] + NADPH <=> a (R)-3-hydroxypetroselinoyl-[acp] + NADP(+) in the intracellular. MNXR23888_i (EC 1.1.1.100), no gene assigned.
- a petrosel-2-enoyl-[acp] + H2O <=> a (R)-3-hydroxypetroselinoyl-[acp] in the intracellular. MNXR23889_i (EC 4.2.1.-), no gene assigned.
- H(+) + a cis-delta13-3-oxo-C32:1-[acp] + NADPH <=> a cis-delta13-3-hydroxyC32:1-[acp] + NADP(+) in the intracellular. MNXR64039_i (EC 1.1.1.100), no gene assigned.
- H(+) + NADPH + an oxidized electron acceptor <=> AH2 + NADP(+) in the intracellular. NADPH:acceptor oxidoreductase (EC 1.6.99.1, 1.6.99.6), encoded by MetaCyc_GHVD_1026_MONOMER.
- AH2 + fumarate(2-) <=> succinate(2-) + an oxidized electron acceptor in the intracellular. succinate:acceptor oxidoreductase (EC 1.3.99.1), encoded by Trebr_0465 or Trebr_2028 or MetaCyc_GHVD_1603_MONOMER or MetaCyc_GHVD_472_MONOMER.
- 2 H(+) + 2-iminoacetate + 5'-deoxyadenosine + L-methionine zwitterion + 4-methylphenol + an oxidized electron acceptor <=> S-adenosyl-L-methionine + AH2 + L-tyrosine zwitterion in the intracellular. MNXR57578_i (EC 4.1.99.19), encoded by MetaCyc_GHVD_675_MONOMER.
- 2 H(+) + ascorbate + an oxidized electron acceptor <=> AH2 + Ascorbate radical in the intracellular. MNXR62255_i, no gene assigned.
- H(+) + 2-acetyllactate + an oxidized electron acceptor <=> CO(2) + butane-2,3-dione + AH2 in the intracellular. MNXR63289_i, no gene assigned.
- H(+) + NADH(2-) + an oxidized electron acceptor <=> AH2 + NAD(+) in the intracellular. NADH:acceptor oxidoreductase (EC 1.6.99.3, 1.6.99.5), encoded by MetaCyc_GHVD_333_MONOMER.
- pyruvate + AH2 <=> (R)-lactate + an oxidized electron acceptor in the intracellular. (R)-2-hydroxy-acid:acceptor 2-oxidoreductase (EC 1.1.99.6), encoded by MetaCyc_GHVD_1604_MONOMER.
- pyruvate + AH2 <=> (S)-lactate + an oxidized electron acceptor in the intracellular. MNXR62000_i, no gene assigned.
- AH2 + hydroxylamine <=> NH4(+) + H2O + an oxidized electron acceptor in the intracellular. ammonia:acceptor oxidoreductase (EC 1.7.99.1), encoded by MetaCyc_GHVD_2573_MONOMER.
- AH2 + (2E)-3-[(3aS,4S,5R,7aS)-5-hydroxy-7a-methyl-1-oxo-octahydro-1H-inden-4-yl]prop-2-enoyl-CoA <=> 5-hydroxy-3-[(3aS,4S,5R,7aS)-7a-methyl-1,5-dioxo-octahydro-1H-inden-4-yl]propanoyl-CoA + an oxidized electron acceptor in the intracellular. MNXR62680_i (EC 1.3.99.-), no gene assigned.
- H(+) + NADPH + 3-[(3aS,4S,7aS)-7a-methyl-1,5-dioxo-octahydro-1H-inden-4-yl]propanoyl-CoA <=> 5-hydroxy-3-[(3aS,4S,5R,7aS)-7a-methyl-1,5-dioxo-octahydro-1H-inden-4-yl]propanoyl-CoA + NADP(+) in the intracellular. MNXR22342_i (EC 1.1.1.145), no gene assigned.